Terpenoid backbone biosynthesis in an organism or community that the file does not name
Subsystem of input (galaxyproject/tools-iuc), a genome-scale metabolic model of an organism or community that the file does not name. It holds 8 reactions.
The model file names no subsystems; reactions are grouped by the subsystem or pathway that their identifiers have in BiGG, VMH, KEGG or MetaCyc, so a group may be only a fragment of its pathway.

reaction | equation | compartment | EC | gene rule | PMID
(R)-Mevalonate:NAD+ oxidoreductase (CoA-acetylating) | 2 NADH + 2 H+ + HMG-CoA -> CoA + 2 NAD + Mevalonic acid | cytosol | 1.1.1.88 | - | -
ATP:(R)-mevalonate 5-phosphotransferase | ATP + Mevalonic acid -> H+ + ADP + 5-phosphomevalonate | cytosol | 2.7.1.36 | - | -
isopentenyl phosphate kinase | H+ + ATP + Isopentenyl phosphate <-> ADP + Isopentenyldiphosphate | cytosol | 2.7.4.-, 2.7.4.26 | - | -
Isopentenyl-diphosphate delta3-delta2-isomerase | Isopentenyldiphosphate <-> DMAPP | cytosol | 5.3.3.2 | - | -
Dimethylallyl-diphosphate:isopentenyl-diphosphate | Isopentenyldiphosphate + DMAPP <-> H+ + PPi + Geranyldiphosphate | cytosol | 2.5.1.1 | - | -
Geranyl-diphosphate:isopentenyl-diphosphate geranyltrans-transferase | Isopentenyldiphosphate + Geranyldiphosphate -> H+ + PPi + Farnesyldiphosphate | cytosol | 2.5.1.10 | - | -
(2E,6E)-farnesyl-diphosphate:isopentenyl-diphosphate farnesyltranstransferase (adding 5 isopentenyl units) | 5 Isopentenyldiphosphate + Farnesyldiphosphate -> 5 H+ + 5 PPi + Farnesylfarnesylgeraniol | cytosol | 2.5.1.90 | - | -
Undecaprenyl diphosphate synthase | 8 Isopentenyldiphosphate + Farnesyldiphosphate -> 8 H+ + 8 PPi + Bactoprenyl diphosphate | cytosol | 2.5.1.31 | - | -